# De Novo Triacylglycerol Biosynthesis TG(a-21:0/a-17:0/22:0) (SMP0038310, PW039214)

Organism: Homo sapiens
Category: Metabolic

## Summary
A triglyceride (TG, triacylglycerol, TAG, or triacylglyceride) is an ester derived from glycerol and three fatty acids. Triglycerides are the main constituents of body fat in humans and other animals, as well as vegetable fat. They are also present in the blood to enable the bidirectional transference of adipose fat and blood glucose from the liver, and are a major component of human skin oils. (Wikipedia) De novo biosynthesis of triglycerides is also known as the phosphatidic acid pathway, and it is mainly associated with the liver and adipose tissue. All membrane-localized enzymes are coloured dark green in the image. First, dihydroxyacetone phosphate (or glycerone phosphate) from glycolysis is used by the cytosolic enzyme glycerol-3-phosphate dehydrogenase [NAD(+)] to synthesize sn-glycerol 3-phosphate. Second, the mitochondrial outer membrane enzyme glycerol-3-phosphate acyltransferase esterifies an acyl-group to the sn-1 position of sn-glycerol 3-phosphate to form 1-acyl-sn-glycerol 3-phosphate (lysophosphatidic acid or LPA). The next three steps are localized to the endoplasmic reticulum membrane. The enzyme 1-acyl-sn-glycerol-3-phosphate acyltransferase converts LPA into phosphatidic acid (1,2-diacyl-sn-glycerol 3-phosphate) by esterifying an acyl-group to the sn-2 position of the glycerol backbone. Next, magnesium-dependent phosphatidate phosphatase catalyzes the conversion of phosphatidic acid into diacylglycerol. Last, the enzyme diacylglycerol O-acyltransferase synthesizes triacylglycerol from diacylglycerol and a fatty acyl-CoA.

## Proteins
Glycerol-3-phosphate acyltransferase 1, mitochondrial (GPAM, Q9HCL2); Glycerol-3-phosphate dehydrogenase [NAD(+)], cytoplasmic (GPD1, P21695); 1-acyl-sn-glycerol-3-phosphate acyltransferase alpha (AGPAT1, Q99943); Diacylglycerol O-acyltransferase 1 (DGAT1, O75907); Phosphatidate phosphatase LPIN1 (LPIN1, Q14693)

## Metabolites
Anteisoheneicosanoyl-CoA; Anteisoheptadecanoyl-CoA; Coenzyme A; DG(a-21:0/a-17:0/0:0); Dihydroxyacetone phosphate; Docosanoyl-CoA; Glycerol 3-phosphate; Hydrogen Ion; LPA(a-21:0/0:0); NAD; NADH; PA(a-21:0/a-17:0); Phosphate; TG(a-21:0/a-17:0/22:0); Water

## Reactions
1. NADH + Dihydroxyacetone phosphate + Hydrogen Ion => NAD + Glycerol 3-phosphate; catalyst: Glycerol-3-phosphate dehydrogenase [NAD(+)], cytoplasmic (GPD1)
2. Anteisoheneicosanoyl-CoA + Glycerol 3-phosphate => Coenzyme A + LPA(a-21:0/0:0); catalyst: Glycerol-3-phosphate acyltransferase 1, mitochondrial (GPAM)
3. Anteisoheptadecanoyl-CoA + LPA(a-21:0/0:0) => Coenzyme A + PA(a-21:0/a-17:0); catalyst: 1-acyl-sn-glycerol-3-phosphate acyltransferase alpha (AGPAT1)
4. Water + PA(a-21:0/a-17:0) => DG(a-21:0/a-17:0/0:0) + Phosphate; catalyst: Phosphatidate phosphatase LPIN1 (LPIN1)
5. DG(a-21:0/a-17:0/0:0) + Docosanoyl-CoA => Coenzyme A + TG(a-21:0/a-17:0/22:0); catalyst: Diacylglycerol O-acyltransferase 1 (DGAT1)

## Linked pathways
Glycolysis via Dihydroxyacetone phosphate

## References
PMID 18238778, PMID 21873652, PMID 16214399, PMID 8944226, PMID 24549054, PMID 7772607, PMID 14702039, PMID 17974005